One subsystem of NT5003 (franciscozorrilla/melanie_screen_GEMs), a genome-scale metabolic model of an organism or community that the file does not name: 6 reactions and 3 genes.
The model file names no subsystems; reactions are grouped by the subsystem or pathway that their identifiers have in BiGG, VMH, KEGG or MetaCyc, so a group may be only a fragment of its pathway.

1. Imidazole glycerol 3 phosphate synthase, EC 2.4.2.-, 4.1.3.-, 4.3.2.
   L-Glutamine + 5-[(5-phospho-1-deoxyribulos-1-ylamino)methylideneamino]-1-(5-phosphoribosyl)imidazole-4-carboxamide => 5-Amino-1-(5-Phospho-D-ribosyl)imidazole-4-carboxamide + D-erythro-1-(Imidazol-4-yl)glycerol 3-phosphate + L-Glutamate + 2 H+  (cytosol)
   Genes: NZ_CP069563_1_4204

2. Imidazolonepropionase, EC 3.5.2, 3.5.2.7
   H2O + 4-Imidazolone-5-propanoate => N-Formimidoyl-L-glutamate  (cytosol)
   Genes: NZ_CP069563_1_3157

3. L methionine S oxide reductase  trdrd, EC 1.8.4.13, 1.8.4.14
   Reduced thioredoxin + L Methionine S oxide => H2O + L-Methionine + Oxidized thioredoxin  (cytosol)

4. L methionine R oxide  H2O2
   Hydrogen peroxide + L-Methionine => H2O + L methionine R oxide  (cytosol)
   Genes: NZ_CP069563_1_3735

5. L methionine R oxide reductase  trdrd
   Reduced thioredoxin + L methionine R oxide => H2O + L-Methionine + Oxidized thioredoxin  (cytosol)
   Genes: NZ_CP069563_1_3735

6. 5 deoxyribos 5 ylhomocysteinase, EC 4.4.1.21
   H2O + S-Ribosyl-L-homocysteine => L-Homocysteine + D-Ribose  (cytosol)

Genes: NZ_CP069563_1_4204, NZ_CP069563_1_3157, NZ_CP069563_1_3735

Subsystem: Amino acids and related molecules